AGORA2 Staphylococcus epidermidis VCU128: Tyrosine metabolism
Organism: Staphylococcus epidermidis VCU128
7 reactions and 15 genes.

1. 3, 4-Dihydroxyphenylethyleneglycol:NAD+ Oxidoreductase (34DHOXPEGOX), EC 1.1.1.1
   3,4-Dihydroxymandelaldehyde + H+ + NADH ⇌ 3,4-Dihydroxyphenylethyleneglycol + NAD+  (cytosol)
   Genes: WP_002490818.1 or WP_001829310.1 or SEVCU128_RS03230 or SEVCU128_RS00610 or WP_002458223.1

2. 2-oxo-hept-3-ene-1,7-dioate hydratase (OHEDH), EC 4.2.1.-
   2-Oxohept-3-ene-1,7-dioate + H2O → 2,4-Dihydroxyhept-2-enedioate  (cytosol)
   Genes: SEVCU128_RS07275

3. prephenate dehydrogenase (PPND), EC 1.3.1.12
   NAD+ + Prephenate → 3-(4-hydroxyphenyl)pyruvate + CO2 + NADH  (cytosol)
   Genes: 904344.3.1634_15.peg

4. 4-Hydroxyphenylpyruvate:oxygen oxidoreductase (decarboxylating) (34HPPORdc)
   2 3-(4-hydroxyphenyl)pyruvate + O2 → 2 4-hydroxyphenylacetate + 2 CO2  (cytosol)
   Genes: WP_002447089.1

5. Tyrosine Transaminase (TYRTA), EC 2.6.1.1, 2.6.1.5, 2.6.1.57, 2.6.1.9
   2-Oxoglutarate + L-tyrosine ⇌ 3-(4-hydroxyphenyl)pyruvate + L-glutamate  (cytosol)
   Genes: 904344.3.1713_21.peg or 904344.3.2284_17.peg

6. PrephenateNADP+ oxidoreductase(decarboxylating) (PPND2), EC 1.3.1.13
   NADP+ + Prephenate → 3-(4-hydroxyphenyl)pyruvate + CO2 + NADPH  (cytosol)
   Genes: WP_002457488.1 or SEVCU128_RS03655

7. ATP:[protein]-L-tyrosine O-phosphotransferase (receptor-type) (PTPT)
   ATP + H+ + Protein tyrosine ⇌ Protein Tyrosine Phosphate + ADP  (cytosol)
   Genes: WP_002490345.1 or WP_002446341.1 or WP_032603030.1